D-Glutamine and D-glutamate metabolism in Streptococcus sp. FDAARGOS_521
Subsystem of 2420309.3 (emmamglass/PATHGENN), a genome-scale metabolic model of Streptococcus sp. FDAARGOS_521. It holds 3 reactions and 4 genes.
The model file names no subsystems; reactions are grouped by the subsystem or pathway that their identifiers have in BiGG, VMH, KEGG or MetaCyc, so a group may be only a fragment of its pathway.
Gene identifiers with a prefix, such as sak:SAK_1630, appear to be sequence matches in KEGG and can belong to other species.

1. UDP-N-acetylmuramate:L-alanine ligase (ADP-forming), EC 6.3.2.8
   ATP + L-Alanine + UDP-MurNAc => UDP-N-acetylmuramoyl-L-alanine + ADP + Phosphate + H+  (cytosol)
   Genes: sak:SAK_1630 or metz:METMT2_0819

2. UDP-N-acetylmuramoyl-L-alanine:D-glutamate ligase(ADP-forming), EC 6.3.2.9
   UDP-N-acetylmuramoyl-L-alanine + ATP + D-Glutamate => UDP-N-acetylmuramoyl-L-alanyl-D-glutamate + ADP + Phosphate + H+  (cytosol)
   Genes: sag:SAG0475

3. Glutamate Racemase, EC 5.1.1.3
   L-Glutamate <=> D-Glutamate  (cytosol)
   Genes: sag:SAG1600